AGORA2 Ruminococcaceae nov ERR1022409: Arginine and proline metabolism
Organism: Ruminococcaceae nov ERR1022409
18 reactions and 25 genes.

1. 5-deoxyadenosine nuclosidase
   5-Deoxyadenosine + H2O → 5-deoxyribose + Adenine  (cytosol)

2. acetylornithine transaminase, EC 2.6.1.11
   N(2)-acetyl-L-ornithine + 2-Oxoglutarate ⇌ 2-acetamido-5-oxopentanoate + L-glutamate  (cytosol)
   Genes: ERR1022409.contigs.RAST.CDS.143 or ERR1022409.contigs.RAST.CDS.592

3. glutamate 5-kinase, EC 2.7.2.11
   ATP + L-glutamate → ADP + L-Glutamate 5-phosphate  (cytosol)
   Genes: ERR1022409.contigs.RAST.CDS.1167

4. Glutamate-5-semialdehyde dehydrogenase, reversible, EC 1.2.1.41
   L-Glutamate 5-phosphate + H+ + NADPH ⇌ L-Glutamate 5-semialdehyde + NADP+ + phosphate  (cytosol)
   Genes: ERR1022409.contigs.RAST.CDS.1164

5. ornithine transacetylase, EC 2.3.1.35
   N(2)-acetyl-L-ornithine + L-glutamate ⇌ N-acetyl-L-glutamate(2-) + Ornithine  (cytosol)
   Genes: ERR1022409.contigs.RAST.CDS.589

6. acetylglutamate kinase, EC 2.7.2.8
   N-acetyl-L-glutamate(2-) + ATP → N-acetyl-L-gamma-glutamyl phosphate(3-) + ADP  (cytosol)
   Genes: ERR1022409.contigs.RAST.CDS.591

7. ornithine cyclodeaminase, EC 4.3.1.12
   Ornithine → Ammonium + L-proline  (cytosol)
   Genes: ERR1022409.contigs.RAST.CDS.2969

8. L-ProlineNADP+ 5-oxidoreductase, EC 1.5.1.2
   NADP+ + L-proline ⇌ 1-Pyrroline-5-carboxylate + 2 H+ + NADPH  (cytosol)
   Genes: ERR1022409.contigs.RAST.CDS.1168

9. L-ProlineNAD+ 5-Oxidoreductase, EC 1.5.1.2, 1.5.99.8
   NAD+ + L-proline → 1-Pyrroline-5-carboxylate + 2 H+ + NADH  (cytosol)
   Genes: ERR1022409.contigs.RAST.CDS.1168

10. allophanate hydrolase, EC 3.5.1.54
   Allophanate + H2O + 3 H+ → 2 CO2 + 2 Ammonium  (cytosol)
   Genes: ERR1022409.contigs.RAST.CDS.131 and ERR1022409.contigs.RAST.CDS.130

11. amidase, EC 3.5.1.4
   4-Guanidinobutanamide + H2O → 4-Guanidinobutanoate + Ammonium  (cytosol)
   Genes: ERR1022409.contigs.RAST.CDS.1302

12. amidase, EC 3.5.1.4
   H2O + 2-Phenylacetamide → Ammonium + phenylacetate  (cytosol)
   Genes: ERR1022409.contigs.RAST.CDS.1302

13. amidase, EC 3.5.1.4
   Acetamide + H2O → Acetate + Ammonium  (cytosol)
   Genes: ERR1022409.contigs.RAST.CDS.1302

14. amidase, EC 3.5.1.4
   Acrylamide + H2O → acrylate + Ammonium  (cytosol)
   Genes: ERR1022409.contigs.RAST.CDS.1302

15. arginine decarboxylase, EC 4.1.1.19
   L-arginine + H+ → agmatinium(2+) + CO2  (cytosol)
   Genes: ERR1022409.contigs.RAST.CDS.1219

16. L-Erythro-4-Hydroxyglutamate:2-Oxoglutarate Aminotransferase, EC 2.6.1.1
   2-Oxoglutarate + erythro-4-hydroxy-L-glutamate(1-) → 4-hydroxy-2-oxoglutarate(2-) + L-glutamate  (cytosol)
   Genes: ERR1022409.contigs.RAST.CDS.2349 or ERR1022409.contigs.RAST.CDS.2946 or ERR1022409.contigs.RAST.CDS.1172 or ERR1022409.contigs.RAST.CDS.1154 or ERR1022409.contigs.RAST.CDS.531 or ERR1022409.contigs.RAST.CDS.104 or ERR1022409.contigs.RAST.CDS.771 or ERR1022409.contigs.RAST.CDS.738 or ERR1022409.contigs.RAST.CDS.520

17. 2-dehydro-3-deoxy-phosphogluconate aldolase, EC 4.1.2.14
   4-hydroxy-2-oxoglutarate(2-) ⇌ glyoxylate + Pyruvate  (cytosol)
   Genes: (ERR1022409.contigs.RAST.CDS.1998 or ERR1022409.contigs.RAST.CDS.3022 or ERR1022409.contigs.RAST.CDS.3020) and (ERR1022409.contigs.RAST.CDS.3022 or ERR1022409.contigs.RAST.CDS.1998 or ERR1022409.contigs.RAST.CDS.3020)

18. 5-Methylthioribose-1-Phosphate Isomerase, EC 5.3.1.23
   5-Methylthio-5-deoxy-D-ribose 1-phosphate ⇌ 5-Methylthio-5-deoxy-D-ribulose 1-phosphate  (cytosol)
   Genes: ERR1022409.contigs.RAST.CDS.2524